Generated by homology with MetaCyc database (JunGeng/Microbiota-D3): L-arginine biosynthesis II (acetyl cycle)
Organism: Alistipes shahii WAL 8301
4 reactions and 5 genes.

1. arginosuccinate synthetase;argininosuccinate synthase (ARGSUCCINSYN-RXN), EC 6.3.4.5
   ATP + L-aspartate + L-citrulline => AMP + L-arginino-succinate + diphosphate + H+  (system)
   Genes: argG [WP_015547034.1]

2. argininosuccinate lyase;argininosuccinase (ARGSUCCINLYA-RXN), EC 4.3.2.1
   L-arginino-succinate <=> L-arginine + fumarate  (system)
   Genes: argH [WP_022062671.1]

3. acetylglutamate kinase (ACETYLGLUTKIN-RXN), EC 2.7.2.8
   N-acetyl-L-glutamate + ATP <=> ADP + N-acetylglutamyl-phosphate  (system)
   Genes: argB [WP_015547030.1]

4. carbamoyl phosphate synthase;carbamoyl-phosphate synthetase;carbamoyl phosphate synthetase;glutamine-dependent carbamoyl-phosphate synthase;carbamoyl-phosphate synthase (glutamine-hydrolysing) (CARBPSYN-RXN), EC 6.3.5.5
   2 ATP + L-glutamine + hydrogencarbonate + H2O => 2 ADP + carbamoyl phosphate + L-glutamate + 2 H+ + phosphate  (system)
   Genes: carB [WP_015547981.1] or carA [WP_015547982.1]